Ascorbate and aldarate metabolism in Mycoplasma hyopneumoniae (strain 168)
Subsystem of Path2Models BMID000000142111, a genome-scale metabolic model of Mycoplasma hyopneumoniae (strain 168). It holds 3 reactions and 8 genes.
The model assigns no subsystems; reactions are grouped by the KEGG pathway of their KEGG reaction, so a group may be only a fragment of its pathway. Arrows are two-way because the pipeline did not curate directions.

- ascorbate + Protein N(pi)-phospho-L-histidine ⇌ Protein histidine + L-ascorbate-6-phosphate in the intracellular. R07671 (EC 2.7.1.69), encoded by MHP168_420 or MHP168_421 or MHP168_422 or MHP168_563 or MHP168_564 or MHP168_565.
- H(+) + 3-dehydro-L-gulonate 6-phosphate ⇌ L-xylulose 5-phosphate(2-) + CO(2) in the intracellular. 3-dehydro-L-gulonate-6-phosphate carboxy-lyase (EC 4.1.1.85), encoded by MHP168_450.
- L-xylulose 5-phosphate(2-) ⇌ L-ribulose 5-phosphate(2-) in the intracellular. L-ribulose-5-phosphate 3-epimerase (EC 5.-.-.-, 5.1.3.1, 5.1.3.22), encoded by MHP168_449.